One subsystem of 1382921.3 (emmamglass/PATHGENN), a genome-scale metabolic model of Helicobacter pylori oki112: 6 reactions and 13 genes.
The model file names no subsystems; reactions are grouped by the subsystem or pathway that their identifiers have in BiGG, VMH, KEGG or MetaCyc, so a group may be only a fragment of its pathway.
Gene identifiers with a prefix, such as bra:BRADO1063, appear to be sequence matches in KEGG and can belong to other species.

1. ATP:selenate adenylyltransferase, EC 2.7.7.4
   Selenate + ATP ⇌ PPi + Adenylylselenate  (cytosol)
   Genes: bra:BRADO1063 or cad:Curi_c25190 or ccoi:YSU_00810 or ckl:CKL_1795 or fla:SY85_11130 or ahu:A6A40_03165

2. Hydrogen selenide:NADP+ oxidoreductase, EC 1.8.1.-, 1.8.1.9
   Selenite + 3 NADPH + 4 H+ ⇌ Selenide + 3 H2O + 3 NADP  (cytosol)
   Genes: tsh:Tsac_0928 or hpyb:HPOKI102_02915 or hpyo:HPOK113_1124 or mhad:B586_16720

3. methaneselenol:NADP+ oxidoreductase, EC 1.8.1.9
   Methylselenic acid + 2 NADPH + 3 H+ ⇌ Methaneselenol + 2 H2O + 2 NADP  (cytosol)
   Genes: tsh:Tsac_0928 or hpyb:HPOKI102_02915 or hpyo:HPOK113_1124 or mhad:B586_16720

4. Selenocysteine synthase, EC 2.9.1.1
   Selenophosphate + L-Seryl-tRNA(Sec) ⇌ L-Selenocysteinyl-tRNA(Sec) + Phosphate + 2 H+  (cytosol)
   Genes: hpyc:HPOKI112_07670

5. Selenocystathionine L-homocysteine-lyase (deaminating), EC 4.4.1.8
   Selenocystathionine + H2O ⇌ Selenohomocysteine + NH3 + Pyruvate  (cytosol)
   Genes: hpyb:HPOKI102_00830

6. 5-methyltetrahydropteroyltri-L-glutamate:L-selenohomocysteine Se-methyltransferase, EC 2.1.1.13, 2.1.1.14
   5-Methyltetrahydropteroyltri-L-glutamate + Selenohomocysteine ⇌ Tetrahydropteroyltri-L-glutamate + Selenomethionine  (cytosol)
   Genes: daa:AKL17_2636

Subsystem: Selenocompound metabolism